Glycine, serine and threonine metabolism in Lactiplantibacillus plantarum WCFS1
Subsystem of LPL_RA1 (Devlin-Moyer/macaw), a genome-scale metabolic model of Lactiplantibacillus plantarum WCFS1. It holds 18 reactions and 29 genes.

reaction | equation | compartment | EC | gene rule | PMID
D-serine ammonia-lyase | D-Serine <=> Ammonia + Pyruvate | system | 4.3.1.18 | lp_2776 | -
L-serine ammonia-lyase | L-Serine <=> Ammonia + Pyruvate | system | 4.3.1.17, 4.3.1.19 | lp_0506 | -
ATP:L-aspartate 4-phosphotransferase | ATP + L-Aspartate <=> ADP + 4-Phospho-L-aspartate | system | 2.7.2.4 | lp_0979 or lp_2308 | -
L-Aspartate-4-semialdehyde:NADP+ oxidoreductase (phosphorylating) | NADP+ + Orthophosphate + L-Aspartate 4-semialdehyde <=> NADPH + H+ + 4-Phospho-L-aspartate | system | 1.2.1.11 | lp_2570 or lp_1346 | -
5,10-Methylenetetrahydrofolate:glycine hydroxymethyltransferase | H2O + Glycine + 5,10-Methylenetetrahydrofolate <=> L-Serine + Tetrahydrofolate | system | 2.1.2.1 | lp_2375 | -
L-serine hydro-lyase [adding 1-C-(indol-3-yl)glycerol 3-phosphate; L-tryptophan and glyceraldehyde-3-phosphate-forming] | L-Serine + Indoleglycerol phosphate <=> H2O + L-Tryptophan + D-Glyceraldehyde 3-phosphate | system | 4.2.1.20 | lp_1658 or lp_1657 | -
L-cystathionine cysteine-lyase (deaminating; 2-oxobutanoate-forming) | H2O + L-Cystathionine <=> Ammonia + L-Cysteine + 2-Oxobutanoate | system | 4.4.1.1 | lp_0255 or lp_2634 | -
D-Glycerate:NAD+ 2-oxidoreductase | NAD+ + D-Glycerate <=> NADH + H+ + Hydroxypyruvate | system | 1.1.1.26, 1.1.1.29, 1.1.1.81 | lp_0785 or lp_2790 | -
D-Glycerate:NADP+ 2-oxidoreductase | NADP+ + D-Glycerate <=> NADPH + H+ + Hydroxypyruvate | system | 1.1.1.79, 1.1.1.81 | lp_2790 | -
3-Phospho-D-glycerate:NAD+ 2-oxidoreductase | NAD+ + 3-Phospho-D-glycerate <=> NADH + H+ + 3-Phosphonooxypyruvate | system | 1.1.1.95 | lp_0785 or lp_2790 or lp_0203 | -
3-Phosphoserine:2-oxoglutarate aminotransferase | 2-Oxoglutarate + O-Phospho-L-serine <=> L-Glutamate + 3-Phosphonooxypyruvate | system | 2.6.1.52 | lp_0204 | -
ATP:L-homoserine O-phosphotransferase | ATP + L-Homoserine <=> ADP + O-Phospho-L-homoserine | system | 2.7.1.39 | lp_0572 | -
O-phospho-L-homoserine phosphate-lyase (adding water;L-threonine-forming) | H2O + O-Phospho-L-homoserine <=> Orthophosphate + L-Threonine | system | 4.2.3.1 | lp_2758 | -
L-threonine:NAD+ oxidoreductase | NAD+ + L-Threonine => NADH + H+ + L-2-Amino-3-oxobutanoic acid | system | 1.1.1.103 | lp_3545 | -
L-Homoserine:NAD+ oxidoreductase | NAD+ + L-Homoserine <=> NADH + H+ + L-Aspartate 4-semialdehyde | system | 1.1.1.3 | lp_0571 or lp_2535 | -
L-homoserine:NADP+ oxidoreductase | NADP+ + L-Homoserine <=> NADPH + H+ + L-Aspartate 4-semialdehyde | system | 1.1.1.3 | lp_0571 or lp_2535 | -
dihydrolipoylprotein:NAD+ oxidoreductase | NAD+ + Dihydrolipoylprotein => NADH + H+ + Lipoylprotein | system | 1.8.1.4 | lp_2151 or lp_0369 or lp_1822 or lp_3267 or lp_1253 | -
L-allo-threonine:NADP+ 3-oxidoreductase | NADP+ + L-Allothreonine => NADPH + H+ + L-2-Amino-3-oxobutanoic acid | system | 1.1.1.381 | lp_3110 or lp_3026 or lp_2851 or lp_3096 | -